A KEGG organism pathway
Organism: Bibersteinia trehalosi USDA-ARS-USMARC-192 (Prokaryotes > Bacteria > other Gammaproteobacteria > Bibersteinia)
The steps and any description are KEGG's general ones. This genome's genes are matched to them by orthology.

Reaction sequence 1 (genes listed for only part of it)
1) GTP => Formamidopyrimidine nucleoside triphosphate. GTP + H2O <=> Formamidopyrimidine nucleoside triphosphate (R00428, EC 3.5.4.16). Catalysed by GTP cyclohydrolase IA: WQG_13690.
2) Formamidopyrimidine nucleoside triphosphate => 2,5-Diaminopyrimidine nucleoside triphosphate. Formamidopyrimidine nucleoside triphosphate + H2O <=> 2,5-Diaminopyrimidine nucleoside triphosphate + Formate (R05046, EC 3.5.4.16). Catalysed by GTP cyclohydrolase IA: WQG_13690.
3) 2,5-Diaminopyrimidine nucleoside triphosphate <=> 2,5-Diamino-6-(5'-triphosphoryl-3',4'-trihydroxy-2'-oxopentyl)-amino-4-oxopyrimidine (R05048, EC 3.5.4.16). Catalysed by GTP cyclohydrolase IA: WQG_13690.
4) 2,5-Diamino-6-(5'-triphosphoryl-3',4'-trihydroxy-2'-oxopentyl)-amino-4-oxopyrimidine => 7,8-Dihydroneopterin 3'-triphosphate. 7,8-Dihydroneopterin 3'-triphosphate + H2O <=> 2,5-Diamino-6-(5'-triphosphoryl-3',4'-trihydroxy-2'-oxopentyl)-amino-4-oxopyrimidine (R04639, EC 3.5.4.16). Catalysed by GTP cyclohydrolase IA: WQG_13690.
5) 7,8-Dihydroneopterin 3'-triphosphate => Dihydroneopterin phosphate. 7,8-Dihydroneopterin 3'-triphosphate + H2O <=> Dihydroneopterin phosphate + Diphosphate (R04638, EC 3.6.1.67). Catalysed by dihydroneopterin triphosphate diphosphatase: WQG_13670.
6) Dihydroneopterin phosphate => 7,8-Dihydroneopterin. Reaction R04621. No gene is listed for this step.
7) 7,8-Dihydroneopterin => 6-(Hydroxymethyl)-7,8-dihydropterin. 7,8-Dihydroneopterin <=> Glycolaldehyde + 6-(Hydroxymethyl)-7,8-dihydropterin (R03504, EC 4.1.2.25). Catalysed by 7,8-dihydroneopterin aldolase/epimerase/oxygenase: WQG_2010.
8) 6-(Hydroxymethyl)-7,8-dihydropterin => 6-Hydroxymethyl-7,8-dihydropterin diphosphate. ATP + 6-(Hydroxymethyl)-7,8-dihydropterin <=> AMP + 6-Hydroxymethyl-7,8-dihydropterin diphosphate (R03503, EC 2.7.6.3). Catalysed by 2-amino-4-hydroxy-6-hydroxymethyldihydropteridine diphosphokinase: WQG_14780.
9) From the product of step 7: 6-(Hydroxymethyl)-7,8-dihydropterin => Dihydropteroate. 6-(Hydroxymethyl)-7,8-dihydropterin + 4-Aminobenzoate <=> Dihydropteroate + H2O (R03066, EC 2.5.1.15). Catalysed by dihydropteroate synthase: WQG_20480; dihydropteroate synthase type 2: WQG_1040; dihydropteroate synthase type 1: WQG_1020.
10) From the product of step 8: 6-Hydroxymethyl-7,8-dihydropterin diphosphate => Dihydropteroate. 6-Hydroxymethyl-7,8-dihydropterin diphosphate + 4-Aminobenzoate <=> Diphosphate + Dihydropteroate (R03067, EC 2.5.1.15). Catalysed by dihydropteroate synthase: WQG_20480; dihydropteroate synthase type 2: WQG_1040; dihydropteroate synthase type 1: WQG_1020.
11) Dihydropteroate => Dihydrofolate. ATP + Dihydropteroate + L-Glutamate <=> ADP + Orthophosphate + Dihydrofolate (R02237, EC 6.3.2.12, 6.3.2.17). Catalysed by dihydrofolate synthase / folylpolyglutamate synthase: WQG_10000.
12) Dihydrofolate <=> Tetrahydrofolate. Tetrahydrofolate + NAD+ <=> Dihydrofolate + NADH + H+ (R00936, EC 1.5.1.3). Catalysed by dihydrofolate reductase: WQG_13060. Alternatively: Tetrahydrofolate + NADP+ <=> Dihydrofolate + NADPH + H+ (R00939, EC 1.5.1.3). Catalysed by dihydrofolate reductase: WQG_13060.

Reaction sequence 2
1) GTP => Formamidopyrimidine nucleoside triphosphate. Reaction R00428 (WQG_13690), as in step 1 of reaction sequence 1.
2) Formamidopyrimidine nucleoside triphosphate => 2,5-Diaminopyrimidine nucleoside triphosphate. Reaction R05046 (WQG_13690), as in step 2 of reaction sequence 1.
3) 2,5-Diaminopyrimidine nucleoside triphosphate => 2,5-Diamino-6-(5'-triphosphoryl-3',4'-trihydroxy-2'-oxopentyl)-amino-4-oxopyrimidine. Reaction R05048 (WQG_13690), as in step 3 of reaction sequence 1.
4) 2,5-Diamino-6-(5'-triphosphoryl-3',4'-trihydroxy-2'-oxopentyl)-amino-4-oxopyrimidine => 7,8-Dihydroneopterin 3'-triphosphate. Reaction R04639 (WQG_13690), as in step 4 of reaction sequence 1.
5) 7,8-Dihydroneopterin 3'-triphosphate => 6-Carboxy-5,6,7,8-tetrahydropterin. 7,8-Dihydroneopterin 3'-triphosphate + H2O <=> 6-Carboxy-5,6,7,8-tetrahydropterin + Acetaldehyde + Triphosphate (R09959, EC 4.1.2.50). Catalysed by 6-pyruvoyltetrahydropterin/6-carboxytetrahydropterin synthase: WQG_7700.
6) 6-Carboxy-5,6,7,8-tetrahydropterin => 7-Carboxy-7-carbaguanine. 6-Carboxy-5,6,7,8-tetrahydropterin <=> 7-Carboxy-7-carbaguanine + Ammonia (R10002, EC 4.3.99.3). Catalysed by 7-carboxy-7-deazaguanine synthase: WQG_7690.
7) 7-Carboxy-7-carbaguanine => 7-Cyano-7-carbaguanine. 2 ATP + Ammonia + 7-Carboxy-7-carbaguanine <=> 2 AMP + 2 Diphosphate + 7-Cyano-7-carbaguanine (R09978, EC 6.3.4.20). Catalysed by 7-cyano-7-deazaguanine synthase: WQG_7710.
8) 7-Cyano-7-carbaguanine => 7-Aminomethyl-7-carbaguanine. 7-Aminomethyl-7-carbaguanine + 2 NADP+ <=> 7-Cyano-7-carbaguanine + 2 NADPH + 2 H+ (R07605, EC 1.7.1.13). Catalysed by 7-cyano-7-deazaguanine reductase: WQG_13160.

Reaction sequence 3
1) GTP => (8S)-3',8-Cyclo-7,8-dihydroguanosine 5'-triphosphate. GTP + S-Adenosyl-L-methionine + Reduced acceptor <=> (8S)-3',8-Cyclo-7,8-dihydroguanosine 5'-triphosphate + 5'-Deoxyadenosine + L-Methionine + Acceptor (R09394, EC 4.1.99.22). Catalysed by GTP 3',8-cyclase: WQG_10720.
2) (8S)-3',8-Cyclo-7,8-dihydroguanosine 5'-triphosphate => Precursor Z. (8S)-3',8-Cyclo-7,8-dihydroguanosine 5'-triphosphate + H2O <=> Precursor Z + Diphosphate (R11372, EC 4.6.1.17). Catalysed by cyclic pyranopterin monophosphate synthase: WQG_10710.
3) Precursor Z => Molybdopterin. Precursor Z + 2 Thiocarboxy-[sulfur-carrier protein] <=> Molybdopterin + 2 Sulfur-carrier protein (R09395, EC 2.8.1.12). Catalysed by molybdopterin synthase catalytic subunit: WQG_10040.
4) Molybdopterin => Adenylated molybdopterin. ATP + Molybdopterin <=> Diphosphate + Adenylated molybdopterin (R09726, EC 2.7.7.75). Catalysed by molybdopterin adenylyltransferase: WQG_1870.
5) Adenylated molybdopterin => Molybdoenzyme molybdenum cofactor. Adenylated molybdopterin + Molybdate <=> Molybdoenzyme molybdenum cofactor + AMP + H2O (R09735, EC 2.10.1.1). Catalysed by molybdopterin molybdotransferase: WQG_8720.

Further reactions
* GTP => 2,5-Diamino-6-(5-phospho-D-ribosylamino)pyrimidin-4(3H)-one. GTP + 4 H2O <=> Formate + 2,5-Diamino-6-(5-phospho-D-ribosylamino)pyrimidin-4(3H)-one + 2 Orthophosphate (R00425, EC 3.5.4.25). Catalysed by 3,4-dihydroxy 2-butanone 4-phosphate synthase / GTP cyclohydrolase II: WQG_18440.
* 7,8-Dihydroneopterin 3'-triphosphate => 6-Pyruvoyltetrahydropterin. 7,8-Dihydroneopterin 3'-triphosphate <=> 6-Pyruvoyltetrahydropterin + Triphosphate (R04286, EC 4.2.3.12). Catalysed by 6-pyruvoyltetrahydropterin/6-carboxytetrahydropterin synthase: WQG_7700.
* 7,8-Dihydroneopterin => 7,8-Dihydroxanthopterin. 7,8-Dihydroneopterin + Oxygen <=> 7,8-Dihydroxanthopterin + Formate + Glycolaldehyde (R11037, EC 1.13.11.81). Catalysed by 7,8-dihydroneopterin aldolase/epimerase/oxygenase: WQG_2010.
* 7,8-Dihydroneopterin <=> 7,8-Dihydromonapterin (R11073, EC 5.1.99.8). Catalysed by 7,8-dihydroneopterin aldolase/epimerase/oxygenase: WQG_2010.
* Dihydrofolate <=> Folate. Dihydrofolate + NAD+ <=> Folate + NADH + H+ (R02235, EC 1.5.1.3). Catalysed by dihydrofolate reductase: WQG_13060.
* Folate => Tetrahydrofolate. Tetrahydrofolate + 2 NAD+ <=> Folate + 2 NADH + 2 H+ (R00937, EC 1.5.1.3). Catalysed by dihydrofolate reductase: WQG_13060.
* Tetrahydrofolate <=> THF-L-glutamate. ATP + Tetrahydrofolate + L-Glutamate <=> ADP + Orthophosphate + THF-L-glutamate (R00942, EC 6.3.2.17). Catalysed by dihydrofolate synthase / folylpolyglutamate synthase: WQG_10000.
* Folate => Tetrahydrofolate. Tetrahydrofolate + 2 NADP+ <=> Folate + 2 NADPH + 2 H+ (R00940, EC 1.5.1.3). Catalysed by dihydrofolate reductase: WQG_13060.
* Dihydrofolate <=> Folate. Dihydrofolate + NADP+ <=> Folate + NADPH + H+ (R02236, EC 1.5.1.3). Catalysed by dihydrofolate reductase: WQG_13060.
* 7,8-Dihydrobiopterin => Tetrahydrobiopterin. Tetrahydrobiopterin + NADP+ <=> 7,8-Dihydrobiopterin + NADPH + H+ (R11765, EC 1.5.1.3). Catalysed by dihydrofolate reductase: WQG_13060.
* Molybdoenzyme molybdenum cofactor => Guanylyl molybdenum cofactor. Molybdoenzyme molybdenum cofactor + GTP <=> Guanylyl molybdenum cofactor + Diphosphate (R11581, EC 2.7.7.77). Catalysed by molybdopterin-guanine dinucleotide biosynthesis protein: WQG_2890.
* Chorismate => 4-Amino-4-deoxychorismate. Chorismate + L-Glutamine <=> 4-Amino-4-deoxychorismate + L-Glutamate (R01716, EC 2.6.1.85). Catalysed by para-aminobenzoate synthetase component II: WQG_18330; para-aminobenzoate synthetase component I: WQG_17760.
* 4-Amino-4-deoxychorismate => 4-Aminobenzoate. 4-Amino-4-deoxychorismate <=> 4-Aminobenzoate + Pyruvate (R05553, EC 4.1.3.38). Catalysed by 4-amino-4-deoxychorismate lyase: WQG_17770.
* THF-polyglutamate <=> THF-polyglutamate. ATP + THF-polyglutamate(n) + L-Glutamate <=> ADP + Orthophosphate + THF-polyglutamate(n+1) (R04241, EC 6.3.2.17). Catalysed by dihydrofolate synthase / folylpolyglutamate synthase: WQG_10000.

Compounds on the reference map, across all species
GTP; Tetrahydrofolate; 5-Phospho-alpha-D-ribose 1-diphosphate; 4-Hydroxybenzoate; Chorismate; Glycolaldehyde; Dihydrobiopterin; Tetrahydrobiopterin; Dihydrofolate; Folate; 4-Aminobenzoate; Sepiapterin; Dihydropteroate; 5,6,7,8-Tetrahydromethanopterin; 6-(Hydroxymethyl)-7,8-dihydropterin; 2,5-Diamino-6-(5-phospho-D-ribosylamino)pyrimidin-4(3H)-one; Pyrimidodiazepine; 7,8-Dihydrobiopterin; THF-polyglutamate; 6-Pyruvoyltetrahydropterin; 6-Lactoyl-5,6,7,8-tetrahydropterin; 6-Hydroxymethyl-7,8-dihydropterin diphosphate; 7,8-Dihydroneopterin; 7,8-Dihydroneopterin 3'-triphosphate; Formamidopyrimidine nucleoside triphosphate; 2,5-Diaminopyrimidine nucleoside triphosphate; Molybdopterin; Dihydroneopterin phosphate; Neopterin; 7,8-Dihydromethanopterin; 2,5-Diamino-6-(5'-triphosphoryl-3',4'-trihydroxy-2'-oxopentyl)-amino-4-oxopyrimidine; Biopterin; THF-L-glutamate; 4-Amino-4-deoxychorismate; 4a-Hydroxytetrahydrobiopterin; 7-Cyano-7-carbaguanine; 7-Aminomethyl-7-carbaguanine; Molybdoenzyme molybdenum cofactor; Precursor Z; Tetrahydrosarcinapterin; Adenylated molybdopterin; Guanylyl molybdenum cofactor; 6-Carboxy-5,6,7,8-tetrahydropterin; 7-Carboxy-7-carbaguanine; L-threo-Tetrahydrobiopterin; 4-(beta-D-Ribofuranosyl)aniline 5'-phosphate; N-[(7,8-Dihydropterin-6-yl)methyl]-4-(beta-D-ribofuranosyl)aniline 5'-phosphate; 7,8-Dihydroneopterin 2'-phosphate; 7,8-Dihydroneopterin 2',3'-cyclic phosphate; 5,6,7,8-Tetrahydromonapterin; 7,8-Dihydromonapterin; 7,8-Dihydroxanthopterin; 7,8-Dihydromonapterin 3'-triphosphate; 4-(beta-D-Ribofuranosyl)phenol 5'-phosphate; (8S)-3',8-Cyclo-7,8-dihydroguanosine 5'-triphosphate; Cytidylyl molybdenum cofactor; Thio-molybdenum cofactor; 6-(1'-Hydroxy-2'-oxopropyl)-tetrahydropterin

Name of this pathway: Folate biosynthesis - Bibersteinia trehalosi USDA-ARS-USMARC-192
KEGG pathway bto00790
Class: Metabolism > Metabolism of cofactors and vitamins

Modules complete in this genome
* Tetrahydrofolate biosynthesis, GTP => THF (M00126)
* Molybdenum cofactor biosynthesis, GTP => molybdenum cofactor (M00880)
* PreQ1 biosynthesis, GTP => 7-Aminomethyl-7-deazaguanine (M00988)

Related pathways
* Purine metabolism; Benzoate degradation; Phenylalanine, tyrosine and tryptophan biosynthesis; One carbon pool by folate; Methane metabolism
